One subsystem of Gut microbiome atlas model msp_0621, a genome-scale metabolic model of Intestinibacter bartlettii (metagenomic species pangenome msp_0621): 159 reactions.
The model file names no subsystems; reactions are grouped by the subsystem or pathway that their identifiers have in BiGG, VMH, KEGG or MetaCyc, so a group may be only a fragment of its pathway.

1. t_Cl
   Cl- [boundary] ⇌ Cl- [cytosol]

2. t_Sulfate
   Sulfate [boundary] ⇌ Sulfate [cytosol]

3. t_Cu2+
   Cu2+ [boundary] ⇌ Cu2+ [cytosol]

4. t_Mg
   Mg [boundary] ⇌ Mg [cytosol]

5. t_Ca2+
   Ca2+ [boundary] ⇌ Ca2+ [cytosol]

6. t_NH3
   NH3 [boundary] ⇌ NH3 [cytosol]

7. t_H2O
   H2O [boundary] ⇌ H2O [cytosol]

8. t_Biomass
   Biomass [boundary] ⇌ Biomass [cytosol]

9. t_Butyrate
   Butyrate [boundary] ⇌ Butyrate [cytosol]

10. t_D-Lactate
   D-Lactate [boundary] ⇌ D-Lactate [cytosol]

11. t_Ethanol
   Ethanol [boundary] ⇌ Ethanol [cytosol]

12. t_Formate
   Formate [boundary] ⇌ Formate [cytosol]

13. t_H2
   H2 [boundary] ⇌ H2 [cytosol]

14. t_L-Lactate
   L-Lactate [boundary] ⇌ L-Lactate [cytosol]

15. t_Nitrite
   Nitrite [boundary] ⇌ Nitrite [cytosol]

16. t_Phosphate
   Phosphate [boundary] ⇌ Phosphate [cytosol]

17. t_Propionate
   Propionate [boundary] ⇌ Propionate [cytosol]

18. t_O2
   O2 [boundary] ⇌ O2 [cytosol]

19. t_D-Glucose
   D-Glucose [boundary] ⇌ D-Glucose [cytosol]

20. t_CO2
   CO2 [boundary] ⇌ CO2 [cytosol]

21. t_Acetate
   Acetate [boundary] ⇌ Acetate [cytosol]

22. t_Succinate
   Succinate [boundary] ⇌ Succinate [cytosol]

23. t_H2S
   H2S [boundary] ⇌ H2S [cytosol]

24. t_Fe2
   Fe2+ [boundary] ⇌ Fe2+ [cytosol]

25. t_fe3
   fe3 [boundary] ⇌ fe3 [cytosol]

26. t_Acetaldehyde
   Acetaldehyde [boundary] ⇌ Acetaldehyde [cytosol]

27. t_Adenosine
   Adenosine [boundary] ⇌ Adenosine [cytosol]

28. t_AMP
   AMP [boundary] ⇌ AMP [cytosol]

29. t_Amylotriose
   Amylotriose [boundary] ⇌ Amylotriose [cytosol]

30. t_BIOT
   BIOT [boundary] ⇌ BIOT [cytosol]

31. t_Choline
   Choline [boundary] ⇌ Choline [cytosol]

32. t_Cytidine
   Cytidine [boundary] ⇌ Cytidine [cytosol]

33. t_Cytosine
   Cytosine [boundary] ⇌ Cytosine [cytosol]

34. t_DAlanine
   D-Alanine [boundary] ⇌ D-Alanine [cytosol]

35. t_Deoxyadenosine
   Deoxyadenosine [boundary] ⇌ Deoxyadenosine [cytosol]

36. t_Deoxycytidine
   Deoxycytidine [boundary] ⇌ Deoxycytidine [cytosol]

37. t_Deoxyguanosine
   Deoxyguanosine [boundary] ⇌ Deoxyguanosine [cytosol]

38. t_Deoxyinosine
   Deoxyinosine [boundary] ⇌ Deoxyinosine [cytosol]

39. t_Deoxyuridine
   Deoxyuridine [boundary] ⇌ Deoxyuridine [cytosol]

40. t_DRibose
   D-Ribose [boundary] ⇌ D-Ribose [cytosol]

41. t_DSerine
   D-Serine [boundary] ⇌ D-Serine [cytosol]

42. t_Glycerol
   Glycerol [boundary] ⇌ Glycerol [cytosol]

43. t_GSH
   GSH [boundary] ⇌ GSH [cytosol]

44. t_Guanine
   Guanine [boundary] ⇌ Guanine [cytosol]

45. t_H2S2O3
   H2S2O3 [boundary] ⇌ H2S2O3 [cytosol]

46. t_Heme
   Heme [boundary] ⇌ Heme [cytosol]

47. t_Homocysteine
   Homocysteine [boundary] ⇌ Homocysteine [cytosol]

48. t_HYXN
   HYXN [boundary] ⇌ HYXN [cytosol]

49. t_Inosine
   Inosine [boundary] ⇌ Inosine [cytosol]

50. t_LACT
   LACT [boundary] ⇌ LACT [cytosol]

51. t_LAlanine
   L-Alanine [boundary] ⇌ L-Alanine [cytosol]

52. t_LArabinose
   L-Arabinose [boundary] ⇌ L-Arabinose [cytosol]

53. t_LArginine
   L-Arginine [boundary] ⇌ L-Arginine [cytosol]

54. t_LAsparagine
   L-Asparagine [boundary] ⇌ L-Asparagine [cytosol]

55. t_LAspartate
   L-Aspartate [boundary] ⇌ L-Aspartate [cytosol]

56. t_LCysteine
   L-Cysteine [boundary] ⇌ L-Cysteine [cytosol]

57. t_LGlutamate
   L-Glutamate [boundary] ⇌ L-Glutamate [cytosol]

58. t_LGlutamine
   L-Glutamine [boundary] ⇌ L-Glutamine [cytosol]

59. t_LHistidine
   L-Histidine [boundary] ⇌ L-Histidine [cytosol]

60. t_LInositol
   L-Inositol [boundary] ⇌ L-Inositol [cytosol]

61. t_LIsoleucine
   L-Isoleucine [boundary] ⇌ L-Isoleucine [cytosol]

62. t_LLeucine
   L-Leucine [boundary] ⇌ L-Leucine [cytosol]

63. t_LLysine
   L-Lysine [boundary] ⇌ L-Lysine [cytosol]

64. t_LMethionine
   L-Methionine [boundary] ⇌ L-Methionine [cytosol]

65. t_LPhenylalanine
   L-Phenylalanine [boundary] ⇌ L-Phenylalanine [cytosol]

66. t_LThreonine
   L-Threonine [boundary] ⇌ L-Threonine [cytosol]

67. t_LTryptophan
   L-Tryptophan [boundary] ⇌ L-Tryptophan [cytosol]

68. t_LTyrosine
   L-Tyrosine [boundary] ⇌ L-Tyrosine [cytosol]

69. t_LValine
   L-Valine [boundary] ⇌ L-Valine [cytosol]

70. t_Maltose
   Maltose [boundary] ⇌ Maltose [cytosol]

71. t_Niacin
   Niacin [boundary] ⇌ Niacin [cytosol]

72. t_Ornithine
   Ornithine [boundary] ⇌ Ornithine [cytosol]

73. t_PPi
   PPi [boundary] ⇌ PPi [cytosol]

74. t_Pyridoxol
   Pyridoxol [boundary] ⇌ Pyridoxol [cytosol]

75. t_XAN
   XAN [boundary] ⇌ XAN [cytosol]

76. t_(R)3Hydroxybutanoate
   (R)-3-Hydroxybutanoate [boundary] ⇌ (R)-3-Hydroxybutanoate [cytosol]

77. t_5Deoxyadenosine
   5'-Deoxyadenosine [boundary] ⇌ 5'-Deoxyadenosine [cytosol]

78. t_Acetoacetate
   Acetoacetate [boundary] ⇌ Acetoacetate [cytosol]

79. t_BET
   BET [boundary] ⇌ BET [cytosol]

80. t_Calomide
   Calomide [boundary] ⇌ Calomide [cytosol]

81. t_Cbl
   Cbl [boundary] ⇌ Cbl [cytosol]

82. t_Citrate
   Citrate [boundary] ⇌ Citrate [cytosol]

83. t_CysGly
   Cys-Gly [boundary] ⇌ Cys-Gly [cytosol]

84. t_Glycine
   Glycine [boundary] ⇌ Glycine [cytosol]

85. t_Glycolaldehyde
   Glycolaldehyde [boundary] ⇌ Glycolaldehyde [cytosol]

86. t_LProline
   L-Proline [boundary] ⇌ L-Proline [cytosol]

87. t_Maltohexaose
   Maltohexaose [boundary] ⇌ Maltohexaose [cytosol]

88. t_Methanol
   Methanol [boundary] ⇌ Methanol [cytosol]

89. t_NAcetylDglucosamine
   N-Acetyl-D-glucosamine [boundary] ⇌ N-Acetyl-D-glucosamine [cytosol]

90. t_PM
   PM [boundary] ⇌ PM [cytosol]

91. t_Putrescine
   Putrescine [boundary] ⇌ Putrescine [cytosol]

92. t_Pyridoxal
   Pyridoxal [boundary] ⇌ Pyridoxal [cytosol]

93. t_Riboflavin
   Riboflavin [boundary] ⇌ Riboflavin [cytosol]

94. t_Sorbitol
   Sorbitol [boundary] ⇌ Sorbitol [cytosol]

95. t_Spermidine
   Spermidine [boundary] ⇌ Spermidine [cytosol]

96. t_Sucrose
   Sucrose [boundary] ⇌ Sucrose [cytosol]

97. t_Taurine
   Taurine [boundary] ⇌ Taurine [cytosol]

98. t_Thiamin
   Thiamin [boundary] ⇌ Thiamin [cytosol]

99. t_Thymidine
   Thymidine [boundary] ⇌ Thymidine [cytosol]

100. t_Thyminose
   Thyminose [boundary] ⇌ Thyminose [cytosol]

101. t_Uracil
   Uracil [boundary] ⇌ Uracil [cytosol]

102. t_Uridine
   Uridine [boundary] ⇌ Uridine [cytosol]

103. t_Mn2+
   Mn2+ [boundary] ⇌ Mn2+ [cytosol]

104. t_Formaldehyde
   Formaldehyde [boundary] ⇌ Formaldehyde [cytosol]

105. t_Fumarate
   Fumarate [boundary] ⇌ Fumarate [cytosol]

106. t_Oxidized glutathione
   Oxidized glutathione [boundary] ⇌ Oxidized glutathione [cytosol]

107. t_Adenine
   Adenine [boundary] ⇌ Adenine [cytosol]

108. t_Nicotinamide
   Nicotinamide [boundary] ⇌ Nicotinamide [cytosol]

109. t_4-Hydroxybenzoate
   4-Hydroxybenzoate [boundary] ⇌ 4-Hydroxybenzoate [cytosol]

110. t_Co2+
   Co2+ [boundary] ⇌ Co2+ [cytosol]

111. t_D-Glutamate
   D-Glutamate [boundary] ⇌ D-Glutamate [cytosol]

112. t_Nitrate
   Nitrate [boundary] ⇌ Nitrate [cytosol]

113. t_Chorismate
   Chorismate [boundary] ⇌ Chorismate [cytosol]

114. t_Folate
   Folate [boundary] ⇌ Folate [cytosol]

115. t_Siroheme
   Siroheme [boundary] ⇌ Siroheme [cytosol]

116. t_Menaquinone 7
   Menaquinone 7 [boundary] ⇌ Menaquinone 7 [cytosol]

117. NADH dehydrogenase (menaquinone-7 & 4 protons), EC 1.6.5.3
   NADH [cytosol] + 5 H+ [cytosol] + Menaquinone 7 [cytosol] → NAD [cytosol] + mql7 [cytosol] + 4 H+ [extracellularC]

118. NADH dehydrogenase (Menaquinone 7 & 2 protons)
   NADH [cytosol] + 3 H+ [cytosol] + Menaquinone 7 [cytosol] → NAD [cytosol] + mql7 [cytosol] + 2 H+ [extracellularC]

119. t_2-Demethylmenaquinone 8
   2-Demethylmenaquinone 8 [boundary] ⇌ 2-Demethylmenaquinone 8 [cytosol]

120. NADH dehydrogenase (demethylmenaquinone-8 & 3 protons) (periplasm), EC 1.6.5.3
   NADH [cytosol] + 2-Demethylmenaquinone 8 [cytosol] + H+ [extracellularC] → NAD [cytosol] + 2-Demethylmenaquinol 8 [cytosol]

121. NADH dehydrogenase (demethylmenaquinone-8 & 2.8 protons), EC 1.6.5.3
   NADH [cytosol] + 3.8 H+ [cytosol] + 2-Demethylmenaquinone 8 [cytosol] → NAD [cytosol] + 2-Demethylmenaquinol 8 [cytosol] + 2.8 H+ [extracellularC]

122. t_Menaquinone 8
   Menaquinone 8 [boundary] ⇌ Menaquinone 8 [cytosol]

123. NADH dehydrogenase (menaquinone-8 & 3 protons) (periplasm), EC 1.6.5.3
   NADH [cytosol] + 4 H+ [cytosol] + Menaquinone 8 [cytosol] → NAD [cytosol] + Menaquinol 8 [cytosol] + 3 H+ [extracellularC]

124. NADH dehydrogenase (menaquinone-8 & 2 protons), EC 1.6.5.3
   NADH [cytosol] + 3 H+ [cytosol] + Menaquinone 8 [cytosol] → NAD [cytosol] + Menaquinol 8 [cytosol] + 2 H+ [extracellularC]

125. t_Ubiquinone-8
   Ubiquinone-8 [boundary] ⇌ Ubiquinone-8 [cytosol]

126. t_2-Oxobutyrate
   2-Oxobutyrate [boundary] ⇌ 2-Oxobutyrate [cytosol]

127. t_3MOP
   3MOP [boundary] ⇌ 3MOP [cytosol]

128. t_ABEE
   ABEE [boundary] ⇌ ABEE [cytosol]

129. t_Neu5Ac
   Neu5Ac [boundary] ⇌ Neu5Ac [cytosol]

130. t_Glycerol-3-phosphate
   Glycerol-3-phosphate [boundary] ⇌ Glycerol-3-phosphate [cytosol]

131. t_H+
   H+ [boundary] ⇌ H+ [cytosol]

132. t_indol
   indol [boundary] ⇌ indol [cytosol]

133. t_Nicotinamide ribonucleotide
   Nicotinamide ribonucleotide [boundary] ⇌ Nicotinamide ribonucleotide [cytosol]

134. t_PAN
   PAN [boundary] ⇌ PAN [cytosol]

135. t_Pyridoxal phosphate
   Pyridoxal phosphate [boundary] ⇌ Pyridoxal phosphate [cytosol]

136. t_Zn2+
   Zn2+ [boundary] ⇌ Zn2+ [cytosol]

137. t_1,2-Diacyl-sn-glycerol dioctadecanoyl
   1,2-Diacyl-sn-glycerol dioctadecanoyl [boundary] ⇌ 1,2-Diacyl-sn-glycerol dioctadecanoyl [cytosol]

138. t_meso-2,6-Diaminopimelate
   meso-2,6-Diaminopimelate [boundary] ⇌ meso-2,6-Diaminopimelate [cytosol]

139. t_L-Serine
   L-Serine [boundary] ⇌ L-Serine [cytosol]

140. t_D-Fructose
   D-Fructose [boundary] ⇌ D-Fructose [cytosol]

141. t_D-Mannose
   D-Mannose [boundary] ⇌ D-Mannose [cytosol]

142. t_D-Mannitol
   D-Mannitol [boundary] ⇌ D-Mannitol [cytosol]

143. t_beta D-Galactose
   beta D-Galactose [boundary] ⇌ beta D-Galactose [cytosol]

144. t_L-Fucose
   L-Fucose [boundary] ⇌ L-Fucose [cytosol]

145. t_Arabinan
   Arabinan [boundary] ⇌ Arabinan [cytosol]

146. t_Starch
   Starch [boundary] ⇌ Starch [cytosol]

147. t_Melibiose
   Melibiose [boundary] ⇌ Melibiose [cytosol]

148. t_Amylose
   Amylose [boundary] ⇌ Amylose [cytosol]

149. t_Raffinose_Melitose
   Melitose [boundary] ⇌ Melitose [cytosol]

150. t_Isovaleric_acid
   Isovaleric acid [boundary] ⇌ Isovaleric acid [cytosol]

151. t_H2O2
   H2O2 [boundary] ⇌ H2O2 [cytosol]

152. t_Nitric_oxide
   NO [boundary] ⇌ NO [cytosol]

153. NADH dehydrogenase (ubiquinone-8 & 3 protons) (periplasm), EC 1.6.5.3
   NADH [cytosol] + 4 H+ [cytosol] + Ubiquinone-8 [cytosol] → NAD [cytosol] + Ubiquinol-8 [cytosol] + 3 H+ [extracellularC]

154. NADH:ubiquinone oxidoreductase, EC 1.6.5.3, 1.6.99.3
   QH2 [cytosol] → Q [cytosol] + 2 H+ [extracellularC]

155. NADH dehydrogenase (ubiquinone-8 & 4 protons), EC 1.6.5.3
   NADH [cytosol] + 5 H+ [cytosol] + Ubiquinone-8 [cytosol] → NAD [cytosol] + Ubiquinol-8 [cytosol] + 4 H+ [extracellularC]

156. NADH dehydrogenase (methylmenaquinone-7 & 4 protons), EC 1.6.5.3
   NADH [cytosol] + 5 H+ [cytosol] + methylmenaquinone 7 [cytosol] → NAD [cytosol] + methymenaquinol 7 [cytosol] + 4 H+ [extracellularC]

157. NADH dehydrogenase (ubiquinone-8 & 3.5 protons), EC 1.6.5.3
   NADH [cytosol] + 4.5 H+ [cytosol] + Ubiquinone-8 [cytosol] → NAD [cytosol] + Ubiquinol-8 [cytosol] + 3.5 H+ [extracellularC]

158. t_Sulfite
   Sulfite [boundary] ⇌ Sulfite [cytosol]

159. t_Nitrogen
   N2 [boundary] ⇌ N2 [cytosol]

Subsystem: Transport